1199191.3 (emmamglass/PATHGENN): Pantothenate and CoA biosynthesis
Organism: Legionella pneumophila subsp. pneumophila str. Thunder Bay
12 reactions and 11 genes.
The model file names no subsystems; reactions are grouped by the subsystem or pathway that their identifiers have in BiGG, VMH, KEGG or MetaCyc, so a group may be only a fragment of its pathway.
Identifiers like lpo:LPO_0863 are KEGG genes, often of other species, which seem to stand in for this genome's matching genes.

reaction | equation | compartment | EC | gene rule | PMID
rxn06023_c: CoA:apo-[acyl-carrier-protein] pantetheinephosphotransferase | apo-ACP + CoA <=> Adenosine 3-5-bisphosphate + ACP | cytosol | 2.7.8.-, 2.7.8.7 | lpo:LPO_0863 | -
rxn30578_c: 3-CH3-2-OXOBUTANOATE-OH-CH3-XFER-RXN | H2O + 3-Methyl-2-oxobutanoate + 5-10-Methylenetetrahydrofolate <=> 2-Dehydropantoate + Tetrahydrofolate | cytosol | 2.1.2.11 | lpu:LPE509_00369 | -
rxn37906_c: (R)-Pantoate:NADP+ 2-oxidoreductase | Pantoate + NADP <=> NADPH + H+ + 2-Dehydropantoate | cytosol | 1.1.1.169 | fsi:Flexsi_1853 | -
rxn33164_c: Acetolactate Synthase | 2 Pyruvate + H+ => ALCTT + CO2 | cytosol | 2.2.1.6 | rub:GBA63_11955 | -
rxn02128_c: ATP:pantothenate 4'-phosphotransferase | Pantetheine + ATP <=> Phosphopantetheine + ADP + H+ | cytosol | 2.7.1.33, 2.7.1.34 | lpm:LP6_0901 | -
rxn02176_c: Dephospho-CoA nucleotidohydrolase | H2O + Dephospho-CoA <=> Phosphopantetheine + AMP + 2 H+ | cytosol | 3.6.1.9 | pen:PSEEN1365 | -
rxn32643_c: Pantetheine-Phosphate Adenylyltransferase | ATP + Phosphopantetheine => PPi + Dephospho-CoA | cytosol | 2.7.7.3 | lpu:LPE509_02669 | -
rxn33067_c: Dephospho-Coa Kinase | Dephospho-CoA + ATP => ADP + CoA + H+ | cytosol | 2.7.1.24 | lpm:LP6_1448 or amyc:CU254_22845 or asu:Asuc_0609 | -
rxn12510_c: ATP:pantothenate 4'-phosphotransferase | ATP + PAN <=> ADP + H+ + 4-phosphopantothenate | cytosol | 2.7.1.33 | lpm:LP6_0901 | -
rxn09177_c: (R)-4'-Phosphopantothenate:L-Cysteine Ligase | 4-phosphopantothenate + CTP + L-Cysteine => PPi + CMP + 2 H+ + (R)-4'-Phosphopantothenoyl-L-cysteine | cytosol | 6.3.2.5 | lpu:LPE509_00573 | -
rxn02341_c: N-[(R)-4'-Phosphopantothenoyl]-L-cysteine carboxy-lyase | (R)-4'-Phosphopantothenoyl-L-cysteine + H+ => CO2 + Phosphopantetheine | cytosol | 4.1.1.36 | lpu:LPE509_00573 | -
rxn03047_c: ATP:pantothenate 4'-phosphotransferase | N-Pantothenoylcysteine + ATP <=> ADP + H+ + (R)-4'-Phosphopantothenoyl-L-cysteine | cytosol | 2.7.1.33 | lpm:LP6_0901 | -

Genes: lpm:LP6_1448, amyc:CU254_22845, asu:Asuc_0609, pen:PSEEN1365, lpo:LPO_0863, lpu:LPE509_00369, lpu:LPE509_00573, rub:GBA63_11955, lpu:LPE509_02669, fsi:Flexsi_1853, lpm:LP6_0901